# Glycolysis / Gluconeogenesis - Chelativorans sp. BNC1
KEGG pathway mes00010
Organism: Chelativorans sp. BNC1 (Prokaryotes > Bacteria > Alphaproteobacteria > Chelativorans)
Projected from a reference pathway through KEGG orthologs, so not all of it need apply to this organism.
Class: Metabolism > Carbohydrate metabolism

Glycolysis is the process of converting glucose into pyruvate and generating small amounts of ATP (energy) and NADH (reducing power). It is a central pathway that produces important precursor metabolites: six-carbon compounds of glucose-6P and fructose-6P and three-carbon compounds of glycerone-P, glyceraldehyde-3P, glycerate-3P, phosphoenolpyruvate, and pyruvate. Acetyl-CoA, another important precursor metabolite, is produced by oxidative decarboxylation of pyruvate. When the enzyme genes of this pathway are examined in completely sequenced genomes, the reaction steps of three-carbon compounds from glycerone-P to pyruvate form a conserved core module, which is found in almost all organisms and which sometimes contains operon structures in bacterial genomes. Gluconeogenesis is a synthesis pathway of glucose from noncarbohydrate precursors. It is essentially a reversal of glycolysis with minor variations of alternative paths.

Glycolysis (Embden-Meyerhof pathway), glucose => pyruvate (module M00001, complete in this genome):
1) alpha-D-Glucose => alpha-D-Glucose 6-phosphate. ATP + alpha-D-Glucose <=> ADP + alpha-D-Glucose 6-phosphate (R01786, EC 2.7.1.2). Catalysed by glucokinase: Meso_3594.
2) alpha-D-Glucose 6-phosphate <=> D-Fructose 6-phosphate (R13199, EC 5.3.1.9). Catalysed by glucose-6-phosphate isomerase: Meso_0070.
3) D-Fructose 6-phosphate => D-Fructose 1,6-bisphosphate. ATP + D-Fructose 6-phosphate <=> ADP + D-Fructose 1,6-bisphosphate (R00756, EC 2.7.1.11). Catalysed by ATP-dependent phosphofructokinase / diphosphate-dependent phosphofructokinase: Meso_3467.
4) D-Fructose 1,6-bisphosphate <=> Glycerone phosphate + D-Glyceraldehyde 3-phosphate (R01068, EC 4.1.2.13). Catalysed by fructose-bisphosphate aldolase, class I: Meso_3436.
5) Glycerone phosphate <=> D-Glyceraldehyde 3-phosphate. D-Glyceraldehyde 3-phosphate <=> Glycerone phosphate (R01015, EC 5.3.1.1). Catalysed by triosephosphate isomerase (TIM): Meso_1636.
6) D-Glyceraldehyde 3-phosphate <=> 3-Phospho-D-glyceroyl phosphate. D-Glyceraldehyde 3-phosphate + Orthophosphate + NAD+ <=> 3-Phospho-D-glyceroyl phosphate + NADH + H+ (R01061, EC 1.2.1.12, 1.2.1.59). Catalysed by glyceraldehyde 3-phosphate dehydrogenase (phosphorylating): Meso_3439; glyceraldehyde-3-phosphate dehydrogenase (NAD(P)+) (phosphorylating): Meso_3884. Alternatively: D-Glyceraldehyde 3-phosphate + Orthophosphate + NADP+ <=> 3-Phospho-D-glyceroyl phosphate + NADPH + H+ (R01063, EC 1.2.1.59). Catalysed by glyceraldehyde-3-phosphate dehydrogenase (NAD(P)+) (phosphorylating): Meso_3884.
7) 3-Phospho-D-glyceroyl phosphate <=> 3-Phospho-D-glycerate. ATP + 3-Phospho-D-glycerate <=> ADP + 3-Phospho-D-glyceroyl phosphate (R01512, EC 2.7.2.3). Catalysed by phosphoglycerate kinase: Meso_3437.
8) 3-Phospho-D-glycerate <=> 2-Phospho-D-glycerate. 2-Phospho-D-glycerate <=> 3-Phospho-D-glycerate (R01518, EC 5.4.2.11). Catalysed by 2,3-bisphosphoglycerate-dependent phosphoglycerate mutase: Meso_3591.
9) 2-Phospho-D-glycerate <=> Phosphoenolpyruvate. 2-Phospho-D-glycerate <=> Phosphoenolpyruvate + H2O (R00658, EC 4.2.1.11). Catalysed by enolase 1/2/3: Meso_1632.
10) Phosphoenolpyruvate => Pyruvate. ATP + Pyruvate <=> ADP + Phosphoenolpyruvate (R00200, EC 2.7.1.40). Catalysed by pyruvate kinase: Meso_3256.

Gluconeogenesis, oxaloacetate => fructose-6P (module M00003, complete in this genome):
1) Oxaloacetate => Phosphoenolpyruvate. ATP + Oxaloacetate <=> ADP + Phosphoenolpyruvate + CO2 (R00341, EC 4.1.1.49). Catalysed by phosphoenolpyruvate carboxykinase (ATP): Meso_3502.
2) Phosphoenolpyruvate <=> 2-Phospho-D-glycerate. Reaction R00658 (Meso_1632), as in step 9 of module M00001.
3) 2-Phospho-D-glycerate <=> 3-Phospho-D-glycerate. Reaction R01518 (Meso_3591), as in step 8 of module M00001.
4) 3-Phospho-D-glycerate <=> 3-Phospho-D-glyceroyl phosphate. Reaction R01512 (Meso_3437), as in step 7 of module M00001.
5) 3-Phospho-D-glyceroyl phosphate <=> D-Glyceraldehyde 3-phosphate. Reaction R01061 (Meso_3439, Meso_3884), as in step 6 of module M00001. Alternatively: Reaction R01063 (Meso_3884), as in step 6 of module M00001.
6) D-Glyceraldehyde 3-phosphate <=> Glycerone phosphate. Reaction R01015 (Meso_1636), as in step 5 of module M00001.
7) Glycerone phosphate + D-Glyceraldehyde 3-phosphate <=> D-Fructose 1,6-bisphosphate. Reaction R01068 (Meso_3436), as in step 4 of module M00001.
8) D-Fructose 1,6-bisphosphate => D-Fructose 6-phosphate. D-Fructose 1,6-bisphosphate + H2O <=> D-Fructose 6-phosphate + Orthophosphate (R00762, EC 3.1.3.11). Catalysed by fructose-1,6-bisphosphatase II / sedoheptulose-1,7-bisphosphatase: Meso_0989.

Pyruvate oxidation, pyruvate => acetyl-CoA (module M00307, complete in this genome):
1) Pyruvate + Thiamin diphosphate => 2-(alpha-Hydroxyethyl)thiamine diphosphate. Pyruvate + Thiamin diphosphate <=> 2-(alpha-Hydroxyethyl)thiamine diphosphate + CO2 (R00014, EC 1.2.4.1). Catalysed by pyruvate dehydrogenase E1 component subunit alpha: Meso_1630; pyruvate dehydrogenase E1 component subunit beta: Meso_1629.
2) 2-(alpha-Hydroxyethyl)thiamine diphosphate + Enzyme N6-(lipoyl)lysine <=> [Dihydrolipoyllysine-residue acetyltransferase] S-acetyldihydrolipoyllysine + Thiamin diphosphate (R03270, EC 1.2.4.1). Catalysed by pyruvate dehydrogenase E1 component subunit alpha: Meso_1630; pyruvate dehydrogenase E1 component subunit beta: Meso_1629.
3) [Dihydrolipoyllysine-residue acetyltransferase] S-acetyldihydrolipoyllysine <=> Acetyl-CoA + Enzyme N6-(dihydrolipoyl)lysine. Acetyl-CoA + Enzyme N6-(dihydrolipoyl)lysine <=> CoA + [Dihydrolipoyllysine-residue acetyltransferase] S-acetyldihydrolipoyllysine (R02569, EC 2.3.1.12). Catalysed by pyruvate dehydrogenase E2 component (dihydrolipoyllysine-residue acetyltransferase): Meso_1628.
Alternative to steps 1-3: Pyruvate => Acetyl-CoA. Pyruvate + CoA + NAD+ <=> Acetyl-CoA + CO2 + NADH + H+ (R00209, EC 1.2.1.104). Catalysed by pyruvate dehydrogenase E1 component subunit alpha: Meso_1630; pyruvate dehydrogenase E1 component subunit beta: Meso_1629; dihydrolipoyl dehydrogenase: Meso_1626, Meso_3400, Meso_4269; pyruvate dehydrogenase E2 component (dihydrolipoyllysine-residue acetyltransferase): Meso_1628.
4) Enzyme N6-(dihydrolipoyl)lysine <=> Enzyme N6-(lipoyl)lysine. Enzyme N6-(dihydrolipoyl)lysine + NAD+ <=> Enzyme N6-(lipoyl)lysine + NADH + H+ (R07618, EC 1.8.1.4). Catalysed by dihydrolipoyl dehydrogenase: Meso_1626, Meso_3400, Meso_4269.

Further reactions:
alpha-D-Glucose <=> beta-D-Glucose (R01602, EC 5.1.3.3). Catalysed by aldose 1-epimerase: Meso_0451.
beta-D-Glucose => beta-D-Glucose 6-phosphate. ATP + beta-D-Glucose <=> ADP + beta-D-Glucose 6-phosphate (R01600, EC 2.7.1.2). Catalysed by glucokinase: Meso_3594.
alpha-D-Glucose 6-phosphate <=> beta-D-Glucose 6-phosphate (R02739, EC 5.3.1.9). Catalysed by glucose-6-phosphate isomerase: Meso_0070.
alpha-D-Glucose 6-phosphate <=> beta-D-Fructose 6-phosphate (R02740, EC 5.3.1.9). Catalysed by glucose-6-phosphate isomerase: Meso_0070.
D-Fructose 6-phosphate <=> D-Fructose 1,6-bisphosphate. Diphosphate + D-Fructose 6-phosphate <=> Orthophosphate + D-Fructose 1,6-bisphosphate (R00764, EC 2.7.1.90). Catalysed by ATP-dependent phosphofructokinase / diphosphate-dependent phosphofructokinase: Meso_3467.
Pyruvate <=> Phosphoenolpyruvate. ATP + Pyruvate + Orthophosphate <=> AMP + Phosphoenolpyruvate + Diphosphate (R00206, EC 2.7.9.1). Catalysed by pyruvate, orthophosphate dikinase: Meso_0772.
Acetyl-CoA => Acetate. ATP + Acetate + CoA <=> ADP + Acetyl-CoA + Orthophosphate (R00229, EC 6.2.1.13). Catalysed by acetate---CoA ligase (ADP-forming): Meso_1934.
Acetate => Acetyl-CoA. ATP + Acetate + CoA <=> AMP + Diphosphate + Acetyl-CoA (R00235, EC 6.2.1.1). Catalysed by acetyl-CoA synthetase: Meso_3431.
Acetaldehyde <=> Acetate. Acetaldehyde + NAD+ + H2O <=> Acetate + NADH + H+ (R00710, EC 1.2.1.3). Catalysed by aldehyde dehydrogenase (NAD+): Meso_0313, Meso_0804, Meso_4607.
Ethanol <=> Acetaldehyde. Ethanol + NAD+ <=> Acetaldehyde + NADH + H+ (R00754, EC 1.1.1.1). Catalysed by S-(hydroxymethyl)glutathione dehydrogenase / alcohol dehydrogenase: Meso_2671; alcohol dehydrogenase, propanol-preferring: Meso_2263.
D-Glucose 1-phosphate <=> alpha-D-Glucose 6-phosphate (R00959, EC 5.4.2.2). Catalysed by phosphomannomutase / phosphoglucomutase: Meso_0831.
Ethanol <=> Acetaldehyde. Ethanol + 2 Ferricytochrome c <=> 2 Ferrocytochrome c + Acetaldehyde + 2 H+ (R05198, EC 1.1.2.8). Catalysed by alcohol dehydrogenase (cytochrome c): Meso_2605, Meso_2606.

Compounds on the reference map, across all species:
Pyruvate; Acetyl-CoA; D-Glucose; Acetate; Oxaloacetate; Thiamin diphosphate; Phosphoenolpyruvate; Acetaldehyde; D-Fructose 6-phosphate; D-Glucose 1-phosphate; Glycerone phosphate; D-Glyceraldehyde 3-phosphate; (S)-Lactate; 3-Phospho-D-glycerate; beta-D-Glucose; 3-Phospho-D-glyceroyl phosphate; alpha-D-Glucose; D-Fructose 1,6-bisphosphate; Ethanol; 2-Phospho-D-glycerate; alpha-D-Glucose 6-phosphate; 2,3-Bisphospho-D-glycerate; beta-D-Glucose 6-phosphate; Salicin; 2-(alpha-Hydroxyethyl)thiamine diphosphate; Arbutin; Arbutin 6-phosphate; Salicin 6-phosphate; Enzyme N6-(lipoyl)lysine; Enzyme N6-(dihydrolipoyl)lysine; [Dihydrolipoyllysine-residue acetyltransferase] S-acetyldihydrolipoyllysine

Modules complete in this genome:
Glycolysis, core module involving three-carbon compounds (M00002)
Gluconeogenesis, oxaloacetate => fructose-6P (M00003)
Glycolysis (Embden-Meyerhof pathway), glucose => pyruvate (M00001)
Pyruvate oxidation, pyruvate => acetyl-CoA (M00307)

Related pathways:
Citrate cycle (TCA cycle); Pentose phosphate pathway; Starch and sucrose metabolism; Pyruvate metabolism; Propanoate metabolism; Carbon fixation by Calvin cycle
